1950876.0 (lanl/friendlyNets): Reactions with no subsystem (part 1 of 2)
Organism: Clostridiales bacterium UBA4224
211 reactions and 106 genes.

reaction | equation | compartment | EC | gene rule | PMID
DNA replication | => DNA replication | cytosol | - | MCX7951805.1 or (MCX7951229.1 and MCX7951934.1 and MCX7950937.1 and MCX7951234.1 and MCX7951235.1 and MCX7951475.1 and MCX7951230.1 and MCX7950877.1 and MCX7950508.1 and MCX7950412.1) or MCX7950929.1 | -
biomass | 0.00719528 Siroheme + 0.00719528 Mn2+ + 0.0544956 L-Tryptophan + 0.00309563 glycerol teichoic acid (n=45), linked, unsubstituted + 0.0251172 Phosphatidylglycerol dioctadecanoyl + 0.00719528 Sulfate + 0.00309563 Stearoyllipoteichoic acid (n=24), linked, glucose substituted + 0.00719528 Heme + 0.0251172 Stearoylcardiolipin (B. subtilis) + 0.00309563 glycerol teichoic acid (n=45), linked, D-ala substituted + 0.00309563 Peptidoglycan polymer (n subunits) + 0.00309563 tcam + 0.00719528 Ca2+ + 0.00719528 GSH + 0.00719528 Zn2+ + 0.00309563 Stearoyllipoteichoic acid (n=24), linked, D-alanine substituted + 0.00719528 Cl- + 0.00309563 glycerol teichoic acid (n=45), linked, glucose substituted + 0.0116907 dGTP + 0.00719528 S-Adenosyl-L-methionine + 0.409331 Glycine + 0.176189 L-Phenylalanine + RNA transcription + Protein biosynthesis + 0.161028 L-Proline + 0.00719528 Calomide + 0.00719528 Tetrahydrofolate + 0.00719528 FAD + 0.0151845 TTP + 0.0424026 GTP + 0.11104 L-Tyrosine + 0.186842 L-Threonine + 0.00309563 Stearoyllipoteichoic acid (n=24), linked, unsubstituted + 0.267561 L-Alanine + 0.0261242 CTP + 0.261005 L-Glutamine + 0.0251172 phosphatidylethanolamine dioctadecanoyl + 41.2914 ATP + 0.00719528 NADP + 0.056954 L-Cysteine + 0.00719528 Fe2+ + 0.00719528 BIOT + 0.193398 L-Arginine + 0.00719528 Putrescine + 0.34746 L-Leucine + 0.00719528 UDP-N-acetylglucosamine + 0.00719528 CoA + 0.00719528 ACP + 0.00719528 Spermidine + 0.00309563 Stearoyllipoteichoic acid (n=24), linked, N-acetyl-D-glucosamine + 0.148326 L-Aspartate + 0.00719528 TPP + 0.00719528 Mg + 0.00309563 Bactoprenyl diphosphate + 0.00719528 NAD + DNA replication + 0.261005 L-Glutamate + 0.0151845 dATP + 0.00719528 FMN + 0.00719528 K+ + 0.216753 L-Serine + 0.00719528 Menaquinone 8 + 0.307716 L-Valine + 0.148326 L-Asparagine + 41.257 H+ + 0.0819482 L-Histidine + 0.113498 L-Methionine + 0.0116907 dCTP + 0.00719528 Riboflavin + 0.270429 L-Isoleucine + 0.0282247 UTP + 0.00719528 5-Methyltetrahydrofolate + 0.00719528 fe3 + 0.323695 L-Lysine + 0.00719528 10-Formyltetrahydrofolate + 0.00719528 Ubiquinone-8 + 0.00719528 Co2+ + 0.00719528 Cu2+ + 0.00719528 Pyridoxal phosphate + 0.00719528 2-Demethylmenaquinone 8 => Biomass + 0.0123825 Peptidoglycan polymer (n-1 subunits) + 0.00719528 Cobinamide + 41.2498 Phosphate + 0.00719528 apo-ACP + 0.00719528 Dimethylbenzimidazole + 41.257 ADP + 45.354 H2O + 0.184897 PPi | cytosol | - | - | -
Teichoic acid (glucose substituted) export | Prenol-45n teichoic acid-glucose substituted + Peptidoglycan polymer (n-1 subunits) => H+ + Undecaprenylphosphate + glycerol teichoic acid (n=45), linked, glucose substituted | cytosol | 3.6.3.40 | - | -
Teichoic acid (unsubstituted) export | Prenol-45n teichoic acid + Peptidoglycan polymer (n-1 subunits) => H+ + Undecaprenylphosphate + glycerol teichoic acid (n=45), linked, unsubstituted | cytosol | 3.6.3.40 | - | -
Peptidoglycan subunit synthesis | Undecaprenyl-diphospho-N-acetylmuramoyl--N-acetylglucosamine-L-ala-D-glu-meso-2-6-diaminopimeloyl-D-ala-D-ala + Peptidoglycan polymer (n-1 subunits) => Bactoprenyl diphosphate + Peptidoglycan polymer (n subunits) | cytosol | - | - | -
Teichoic acid (D-alanine substituted) export | Prenol-45n teichoic acid-alanine substituted + Peptidoglycan polymer (n-1 subunits) => H+ + Undecaprenylphosphate + glycerol teichoic acid (n=45), linked, D-ala substituted | cytosol | 3.6.3.40 | - | -
aminopeptidase | gly-asp-L + H2O <=> Glycine + L-Aspartate | cytosol | 3.4.13.18 | MCX7950745.1 or MCX7950745.1 or MCX7950347.1 or MCX7951162.1 | -
Gly-Phe aminopeptidase | Gly-Phe + H2O <=> L-Phenylalanine + Glycine | cytosol | 3.4.11.2 | MCX7950745.1 or MCX7950745.1 or MCX7950347.1 or MCX7951162.1 | -
aminopeptidase | H2O + L-alanylglycine <=> L-Alanine + Glycine | cytosol | 3.4.13.18 | MCX7950745.1 or MCX7950745.1 or MCX7950347.1 or MCX7951162.1 | -
Gly-Try aminopeptidase | Gly-Tyr + H2O <=> L-Tyrosine + Glycine | cytosol | 3.4.11.2 | MCX7950745.1 or MCX7950745.1 or MCX7950347.1 or MCX7951162.1 | -
aminopeptidase | Gly-Gln + H2O <=> Glycine + L-Glutamine | cytosol | 3.4.13.18 | MCX7950745.1 or MCX7950745.1 or MCX7950347.1 or MCX7951162.1 | -
Gly-Cys aminopeptidase | Gly-Cys + H2O <=> Glycine + L-Cysteine | cytosol | 3.4.11.2 | MCX7950745.1 or MCX7950745.1 or MCX7950347.1 or MCX7951162.1 | -
methionyl aminopeptidase | gly-glu-L + H2O <=> L-Glutamate + Glycine | cytosol | - | MCX7950745.1 or MCX7950745.1 or MCX7950347.1 or MCX7951162.1 | -
10-Formyltetrahydrofolate:L-glutamate ligase (ADP-forming) | 10-Formyltetrahydrofolate + ATP + L-Glutamate => 10-Formyl-THF-L-glutamate + ADP + Phosphate + H+ | cytosol | 6.3.2.12, 6.3.2.17 | MCX7951733.1 and MCX7951733.1 | -
methionyl aminopeptidase | H2O + ala-L-glu-L <=> L-Glutamate + L-Alanine | cytosol | - | MCX7950745.1 or MCX7950745.1 or MCX7950347.1 or MCX7951162.1 | -
methionyl aminopeptidase | H2O + ala-L-Thr-L <=> L-Threonine + L-Alanine | cytosol | - | MCX7950745.1 or MCX7950745.1 or MCX7950347.1 or MCX7951162.1 | -
aminopeptidase | Ala-Gln + H2O <=> L-Alanine + L-Glutamine | cytosol | 3.4.13.18 | MCX7950745.1 or MCX7950745.1 or MCX7950347.1 or MCX7951162.1 | -
aminopeptidase | H2O + ala-L-asp-L <=> L-Alanine + L-Aspartate | cytosol | 3.4.13.18 | MCX7950745.1 or MCX7950745.1 or MCX7950347.1 or MCX7951162.1 | -
aminopeptidase | Ala-His + H2O <=> L-Alanine + L-Histidine | cytosol | 3.4.13.18 | MCX7950745.1 or MCX7950745.1 or MCX7950347.1 or MCX7951162.1 | -
methionyl aminopeptidase | met-L-ala-L + H2O + H+ <=> L-Alanine + L-Methionine | cytosol | - | MCX7950745.1 or MCX7950745.1 or MCX7950347.1 or MCX7951162.1 | -
UDP-N-acetylmuramate-alanine ligase | ATP + L-Alanine + UDP-MurNAc => H2O + ADP + Phosphate + UDP-N-acetylmuramoyl-L-alanine | cytosol | - | - | -
aminopeptidase | H2O + Gly-Met <=> Glycine + L-Methionine | cytosol | 3.4.13.18 | MCX7950745.1 or MCX7950745.1 or MCX7950347.1 or MCX7951162.1 | -
Gly-Leu aminopeptidase | Gly-Leu + H2O <=> Glycine + L-Leucine | cytosol | 3.4.11.2 | MCX7950745.1 or MCX7950745.1 or MCX7950347.1 or MCX7951162.1 | -
methionyl aminopeptidase | H2O + gly-asn-L <=> Glycine + L-Asparagine | cytosol | - | MCX7950745.1 or MCX7950745.1 or MCX7950347.1 or MCX7951162.1 | -
Lysophospholipase L1 (2-acylglycerophosphoethanolamine, n-C16:1) (periplasm) | 1-Acyl-sn-glycero-3-phosphoethanolamine hexadec-9-enoyl + H2O <=> Glycerophosphoethanolamine + hexadecenoate + H+ | cytosol | 3.1.1.5 | MCX7951411.1 | -
Lysophospholipase L2 (2-acylglycerophosphoethanolamine, n-C12:0) | 2-Acyl-sn-glycero-3-phosphoethanolamine dodecanoyl + H2O <=> H+ + Glycerophosphoethanolamine + ddca | cytosol | 3.1.1.5 | MCX7951411.1 | -
Lysophospholipase L1 (2-acylglycerophosphoethanolamine, n-C18:1) (periplasm) | L-2-Lysophosphatidylethanolamine + H2O <=> H+ + Glycerophosphoethanolamine + octadecenoate | cytosol | 3.1.1.5 | MCX7951411.1 | -
Lysophospholipase L2 (2-acylglycerophosphoethanolamine, n-C16:0) | 2-Acyl-sn-glycero-3-phosphoethanolamine (n-C16:0) + H2O <=> Palmitate + H+ + Glycerophosphoethanolamine | cytosol | 3.1.1.5 | MCX7951411.1 | -
Lysophospholipase L1 (2-acylglycerophosphotidate, n-C16:0) (periplasm) | 1-hexadecanoyl-sn-glycerol 3-phosphate + H2O <=> 2 H+ + Glycerol-3-phosphate + Palmitate | cytosol | 3.1.1.5 | MCX7951411.1 | -
isopentadecanoyl-CDPdiacylglycerol:sn-glycerol-3-phosphate 3-phosphatidyltransferase | Glycerol-3-phosphate + CDP-1,2-diisopentadecanoylglycerol <=> Diisopentadecanoylphosphatidylglycerophosphate + CMP | cytosol | 2.7.8.5 | MCX7951786.1 | -
Lysophospholipase L2 (2-acylglycerophosphotidate, n-C12:0) | 2-dodecanoyl-sn-glycerol 3-phosphate + H2O <=> ddca + 2 H+ + Glycerol-3-phosphate | cytosol | 3.1.1.5 | MCX7951411.1 | -
Lysophospholipase L1 (2-acylglycerophosphotidate, n-C12:0) (periplasm) | 1-dodecanoyl-sn-glycerol 3-phosphate + H2O <=> H+ + Glycerol-3-phosphate + ddca | cytosol | 3.1.1.5 | MCX7951411.1 | -
Lysophospholipase L2 (2-acylglycerophosphotidate, n-C18:1) | 2-octadec-11-enoyl-sn-glycerol 3-phosphate + H2O <=> octadecenoate + 2 H+ + Glycerol-3-phosphate | cytosol | 3.1.1.5 | MCX7951411.1 | -
Lysophospholipase L1 (2-acylglycerophosphotidate, n-C18:1) (periplasm) | 1-octadec-11-enoyl-sn-glycerol 3-phosphate + H2O <=> 2 H+ + Glycerol-3-phosphate + octadecenoate | cytosol | 3.1.1.5 | MCX7951411.1 | -
anteisopentadecanoyl-CDPdiacylglycerol:sn-glycerol-3-phosphate 3-phosphatidyltransferase | CDP-1,2-dianteisopentadecanoylglycerol + Glycerol-3-phosphate <=> Dianteisopentadecanoylphosphatidylglycerophosphate + CMP | cytosol | 2.7.8.5 | MCX7951786.1 | -
Phosphatidylglycerol synthase (n-C16:0) | CDP-1,2-dihexadecanoylglycerol + Glycerol-3-phosphate <=> Phosphatidylglycerophosphate dihexadecanoyl + CMP | cytosol | 2.7.8.5 | MCX7951786.1 | -
Phosphatidylglycerol synthase (n-C18:1) | CDP-1,2-dioctadec-11-enoylglycerol + Glycerol-3-phosphate <=> Phosphatidylglycerophosphate dioctadec-11-enoyl + CMP | cytosol | 2.7.8.5 | MCX7951786.1 | -
Lysophospholipase L2 (2-acylglycerophosphotidate, n-C18:0) | 2-octadecanoyl-sn-glycerol 3-phosphate + H2O <=> ocdca + 2 H+ + Glycerol-3-phosphate | cytosol | 3.1.1.5 | MCX7951411.1 | -
Lysophospholipase L1 (2-acylglycerophosphotidate, n-C18:0) (periplasm) | 1-octadecanoyl-sn-glycerol 3-phosphate + H2O <=> H+ + Glycerol-3-phosphate + ocdca | cytosol | 3.1.1.5 | MCX7951411.1 | -
isohexadecanoyl-CDPdiacylglycerol:sn-glycerol-3-phosphate 3-phosphatidyltransferase | CDP-1,2-diisohexadecanoylglycerol + Glycerol-3-phosphate <=> Diisohexadecanoylphosphatidylglycerophosphate + CMP | cytosol | 2.7.8.5 | MCX7951786.1 | -
Lysophospholipase L2 (2-acylglycerophosphotidate, n-C16:1) | 2-hexadec-9-enoyl-sn-glycerol 3-phosphate + H2O <=> 2 H+ + Glycerol-3-phosphate + hexadecenoate | cytosol | 3.1.1.5 | MCX7951411.1 | -
glycerol-3-phosphate acyltransferase (C12:0) | Dodecanoyl-ACP + Glycerol-3-phosphate => ACP + 1-dodecanoyl-sn-glycerol 3-phosphate | cytosol | 2.3.1.15 | MCX7950873.1 | -
acyl-[acyl-carrier-protein] synthetase  (n-C16:1) | ATP + ACP + hexadecenoate => Hexadecenoyl-ACP + PPi + AMP + 2 H+ | cytosol | 6.2.1.20 | MCX7950873.1 | -
laurate-[acyl-carrier-protein] ligase | ATP + ddca + ACP => PPi + AMP + H+ + Dodecanoyl-ACP | cytosol | 6.2.1.20 | MCX7950873.1 | -
acyl-[acyl-carrier-protein] synthetase  (n-C14:1) | ATP + ACP + tetradecenoate => PPi + AMP + 2 H+ + Tetradecenoyl-ACP | cytosol | 6.2.1.20 | MCX7950873.1 | -
glycerol-3-phosphate acyltransferase (C14:1) | Tetradecenoyl-ACP + 2 H+ + Glycerol-3-phosphate => ACP + 1-tetradec-7-enoyl-sn-glycerol 3-phosphate | cytosol | 2.3.1.15 | MCX7950873.1 | -
Lysophospholipase L1 (2-acylglycerophosphotidate, n-C14:1) (periplasm) | 1-tetradec-7-enoyl-sn-glycerol 3-phosphate + H2O => tetradecenoate + 2 H+ + Glycerol-3-phosphate | cytosol | 3.1.1.5 | MCX7951411.1 | -
Phosphatidylglycerol synthase (n-C18:0) | CDP-1,2-dioctadecanoylglycerol + Glycerol-3-phosphate <=> Phosphatidylglycerophosphate dioctadecanoyl + CMP | cytosol | 2.7.8.5 | MCX7951786.1 | -
phosphatidylglycerol phosphate phosphatase (n-C18:0) | H2O + Phosphatidylglycerophosphate dioctadecanoyl => Phosphate + H+ + Phosphatidylglycerol dioctadecanoyl | cytosol | 3.1.3.27 | - | -
stearoyl-cardiolipin synthase | 2 Phosphatidylglycerol dioctadecanoyl => Glycerol + Stearoylcardiolipin (B. subtilis) | cytosol | - | - | -
Lysophospholipase L2 (2-acylglycerophosphotidate, n-C16:0) | 2-hexadecanoyl-sn-glycerol 3-phosphate + H2O <=> 2 H+ + Glycerol-3-phosphate + Palmitate | cytosol | 3.1.1.5 | MCX7951411.1 | -
Phosphatidylglycerol synthase (n-C14:1) | CDP-1,2-ditetradec-7-enoylglycerol + Glycerol-3-phosphate <=> Phosphatidylglycerophosphate ditetradec-7-enoyl + CMP | cytosol | 2.7.8.5 | MCX7951786.1 | -
Lysophospholipase L2 (2-acylglycerophosphotidate, n-C14:0) | 2-tetradecanoyl-sn-glycerol 3-phosphate + H2O <=> 2 H+ + Glycerol-3-phosphate + Myristic acid | cytosol | 3.1.1.5 | MCX7951411.1 | -
anteisoheptadecanoyl-CDPdiacylglycerol:sn-glycerol-3-phosphate 3-phosphatidyltransferase | CDP-1,2-dianteisoheptadecanoylglycerol + Glycerol-3-phosphate <=> Dianteisoheptadecanoylphosphatidylglycerophosphate + CMP | cytosol | 2.7.8.5 | MCX7951786.1 | -
Phosphatidylglycerol synthase (n-C14:0) | CDP-1,2-ditetradecanoylglycerol + Glycerol-3-phosphate <=> Phosphatidylglycerophosphate ditetradecanoyl + CMP | cytosol | 2.7.8.5 | MCX7951786.1 | -
isoheptadecanoyl-CDPdiacylglycerol:sn-glycerol-3-phosphate 3-phosphatidyltransferase | CDP-1,2-diisoheptadecanoylglycerol + Glycerol-3-phosphate <=> Diisoheptadecanoylphosphatidylglycerophosphate + CMP | cytosol | 2.7.8.5 | MCX7951786.1 | -
glycerol-3-phosphate acyltransferase (C16:0) | Palmitoyl-ACP + 2 H+ + Glycerol-3-phosphate => ACP + 1-hexadecanoyl-sn-glycerol 3-phosphate | cytosol | 2.3.1.15 | MCX7950873.1 | -
Lysophospholipase L1 (2-acylglycerophosphotidate, n-C16:1) (periplasm) | 1-hexadec-9-enoyl-sn-glycerol 3-phosphate + H2O <=> 2 H+ + Glycerol-3-phosphate + hexadecenoate | cytosol | 3.1.1.5 | MCX7951411.1 | -
isotetradecanoyl-CDPdiacylglycerol:sn-glycerol-3-phosphate 3-phosphatidyltransferase | CDP-1,2-diisotetradecanoylglycerol + Glycerol-3-phosphate <=> Diisotetradecanoylphosphatidylglycerophosphate + CMP | cytosol | 2.7.8.5 | MCX7951786.1 | -
Lysophospholipase L1 (2-acylglycerophosphotidate, n-C14:0) (periplasm) | H2O + 1-tetradecanoyl-sn-glycerol 3-phosphate <=> H+ + Glycerol-3-phosphate + Myristic acid | cytosol | 3.1.1.5 | MCX7951411.1 | -
Phosphatidylglycerol synthase (n-C12:0) | CDP-1,2-didodecanoylglycerol + Glycerol-3-phosphate <=> Phosphatidylglycerophosphate didodecanoyl + CMP | cytosol | 2.7.8.5 | MCX7951786.1 | -
Phosphatidylglycerol synthase (n-C16:1) | CDP-1,2-dihexadec-9-enoylglycerol + Glycerol-3-phosphate <=> Phosphatidylglycerophosphate dihexadec-9-enoyl + CMP | cytosol | 2.7.8.5 | MCX7951786.1 | -
Lysophospholipase L2 (2-acylglycerophosphoethanolamine, n-C14:0) | 2-Acyl-sn-glycero-3-phosphoethanolamine tetradecanoyl + H2O <=> Myristic acid + H+ + Glycerophosphoethanolamine | cytosol | 3.1.1.5 | MCX7951411.1 | -
Lysophospholipase L2 (2-acylglycerophosphoethanolamine, n-C18:1) | 2-Acyl-sn-glycero-3-phosphoethanolamine octadec-11-enoyl + H2O <=> H+ + Glycerophosphoethanolamine + octadecenoate | cytosol | 3.1.1.5 | MCX7951411.1 | -
Lysophospholipase L2 (2-acylglycerophosphoethanolamine, n-C18:0) | 2-Acyl-sn-glycero-3-phosphoethanolamine (n-C18:0) + H2O <=> H+ + Glycerophosphoethanolamine + ocdca | cytosol | 3.1.1.5 | MCX7951411.1 | -
Lysophospholipase L1 (2-acylglycerophosphoethanolamine, n-C14:0) (periplasm) | 1-Acyl-sn-glycero-3-phosphoethanolamine tetradecanoyl + H2O <=> H+ + Glycerophosphoethanolamine + Myristic acid | cytosol | 3.1.1.5 | MCX7951411.1 | -
Lysophospholipase L1 (2-acylglycerophosphoethanolamine, n-C12:0) (periplasm) | 1-Acyl-sn-glycero-3-phosphoethanolamine dodecanoyl + H2O <=> H+ + Glycerophosphoethanolamine + ddca | cytosol | 3.1.1.5 | MCX7951411.1 | -
Lysophospholipase L1 (2-acylglycerophosphoethanolamine, n-C16:0) (periplasm) | 1-Acyl-sn-glycero-3-phosphoethanolamine hexadecanoyl + H2O <=> H+ + Palmitate + Glycerophosphoethanolamine | cytosol | 3.1.1.5 | MCX7951411.1 | -
Lysophospholipase L1 (2-acylglycerophosphoglycerol, n-C16:0) (periplasm) | 1-Acyl-sn-glycero-3-phosphoglycerol hexadecanoyl + H2O <=> H+ + Palmitate + Glycerophosphoglycerol | cytosol | 3.1.1.5 | MCX7951411.1 | -
Lysophospholipase L2 (2-acylglycerophosphoglycerol, n-C16:0) | 2-Acyl-sn-glycero-3-phosphoglycerol hexadecanoyl + H2O <=> H+ + Palmitate + Glycerophosphoglycerol | cytosol | 3.1.1.5 | MCX7951411.1 | -
Lysophospholipase L1 (2-acylglycerophosphoglycerol, n-C16:1) (periplasm) | 1-Acyl-sn-glycero-3-phosphoglycerol hexadec-9-enoyl + H2O <=> Glycerophosphoglycerol + H+ + hexadecenoate | cytosol | 3.1.1.5 | MCX7951411.1 | -
Lysophospholipase L2 (2-acylglycerophosphoglycerol, n-C12:0) | 2-Acyl-sn-glycero-3-phosphoglycerol dodecanoyl + H2O <=> H+ + ddca + Glycerophosphoglycerol | cytosol | 3.1.1.5 | MCX7951411.1 | -
Lysophospholipase L1 (2-acylglycerophosphoglycerol, n-C12:0) (periplasm) | 1-Acyl-sn-glycero-3-phosphoglycerol dodecanoyl + H2O <=> H+ + ddca + Glycerophosphoglycerol | cytosol | 3.1.1.5 | MCX7951411.1 | -
Lysophospholipase L1 (2-acylglycerophosphoglycerol, n-C18:0) (periplasm) | 1-Acyl-sn-glycero-3-phosphoglycerol octadecanoyl + H2O <=> H+ + ocdca + Glycerophosphoglycerol | cytosol | 3.1.1.5 | MCX7951411.1 | -
Lysophospholipase L2 (2-acylglycerophosphoglycerol, n-C18:0) | 2-Acyl-sn-glycero-3-phosphoglycerol octadecanoyl + H2O <=> H+ + ocdca + Glycerophosphoglycerol | cytosol | 3.1.1.5 | MCX7951411.1 | -
Lysophospholipase L1 (2-acylglycerophosphoglycerol, n-C14:1) (periplasm) | 1-Acyl-sn-glycero-3-phosphoglycerol tetradec-7-enoyl + H2O <=> H+ + Glycerophosphoglycerol + tetradecenoate | cytosol | 3.1.1.5 | MCX7951411.1 | -
Lysophospholipase L2 (2-acylglycerophosphoglycerol, n-C14:0) | 2-Acyl-sn-glycero-3-phosphoglycerol tetradecanoyl + H2O <=> H+ + Glycerophosphoglycerol + Myristic acid | cytosol | 3.1.1.5 | MCX7951411.1 | -
Lysophospholipase L2 (2-acylglycerophosphoglycerol, n-C18:1) | 2-Acyl-sn-glycero-3-phosphoglycerol octadec-11-enoyl + H2O <=> H+ + Glycerophosphoglycerol + octadecenoate | cytosol | 3.1.1.5 | MCX7951411.1 | -
Lysophospholipase L1 (2-acylglycerophosphoglycerol, n-C14:0) (periplasm) | 1-Acyl-sn-glycero-3-phosphoglycerol tetradecanoyl + H2O <=> H+ + Glycerophosphoglycerol + Myristic acid | cytosol | 3.1.1.5 | MCX7951411.1 | -
Lysophospholipase L1 (2-acylglycerophosphoglycerol, n-C18:1) (periplasm) | 1-Acyl-sn-glycero-3-phosphoglycerol octadec-11-enoyl + H2O <=> H+ + Glycerophosphoglycerol + octadecenoate | cytosol | 3.1.1.5 | MCX7951411.1 | -
Lysophospholipase L2 (2-acylglycerophosphoglycerol, n-C16:1) | 2-Acyl-sn-glycero-3-phosphoglycerol hexadec-9-enoyl + H2O <=> H+ + Glycerophosphoglycerol + hexadecenoate | cytosol | 3.1.1.5 | MCX7951411.1 | -
Lysophospholipase L2 (2-acylglycerophosphoethanolamine, n-C16:1) | 2-Acyl-sn-glycero-3-phosphoethanolamine hexadec-9-enoyl + H2O <=> H+ + Glycerophosphoethanolamine + hexadecenoate | cytosol | 3.1.1.5 | MCX7951411.1 | -
Lysophospholipase L1 (2-acylglycerophosphoethanolamine, n-C14:1) (periplasm) | 1-Acyl-sn-glycero-3-phosphoethanolamine tetradec-7-enoyl + H2O <=> H+ + Glycerophosphoethanolamine + tetradecenoate | cytosol | 3.1.1.5 | MCX7951411.1 | -
anteisopentadecanoyl-UDP-glucosyltransferase (monoglucosyl) | 1,2-Dianteisopentadecanoyl-sn-glycerol + UDP-glucose <=> UDP + Monoglucosyl-1,2 dianteisopentadecanoylglycerol | cytosol | - | MCX7951012.1 | -
anteisopentadecanoyl-UDP-glucosyltransferase (diglucosyl) | UDP-glucose + Monoglucosyl-1,2 dianteisopentadecanoylglycerol <=> UDP + Diglucosyl-1,2 dianteisopentadecanoylglycerol | cytosol | - | MCX7951012.1 | -
1-tetradecanoyl-sn-glycerol 3-phosphate O-acyltransferase (n-C14:0) | Myristoyl-ACP + 1-tetradecanoyl-sn-glycerol 3-phosphate + H+ => ACP + 1,2-ditetradecanoyl-sn-glycerol 3-phosphate | cytosol | 2.3.1.51 | MCX7951979.1 | -
Lactose galactohydrolase | LACT + H2O <=> D-Glucose + Galactose | cytosol | 3.2.1.108, 3.2.1.23 | MCX7951695.1 | -
Maltodextrin glucosidase (maltopentaose) | Maltopentaose + H2O <=> Maltotetraose + D-Glucose | cytosol | - | MCX7951607.1 | -
Maltodextrin glucosidase (maltohexaose) | Maltohexaose + H2O <=> D-Glucose + Maltopentaose | cytosol | - | MCX7951607.1 | -
Maltodextrin glucosidase (maltotetraose) | H2O + Maltotetraose <=> D-Glucose + Amylotriose | cytosol | - | MCX7950494.1 | -
Maltodextrin glucosidase (maltoheptaose) | Maltoheptaose + H2O <=> D-Glucose + Maltohexaose | cytosol | - | MCX7950494.1 | -
Maltodextrin phosphorylase (maltohexaose) | Phosphate + Maltohexaose <=> Glucose-1-phosphate + Maltopentaose | cytosol | - | MCX7950705.1 | -
Maltodextrin phosphorylase (maltopentaose) | Phosphate + Maltopentaose <=> Glucose-1-phosphate + Maltotetraose | cytosol | - | MCX7950705.1 | -
1,4-alpha-glucan-branching enzyme | Phosphate + Glycogen <=> Glucose-1-phosphate + glycogen(n-1) | cytosol | - | MCX7950705.1 | -
glycogen synthase (ADPGlc) | glycogen(n-1) + ADPglucose <=> Glycogen + ADP | cytosol | 2.4.1.21 | MCX7951911.1 | -
L-Serine hydro-lyase (adding homocysteine) | L-Serine + Homocysteine <=> Cystathionine + H2O | cytosol | 4.2.1.22 | MCX7950394.1 | -
diacylglycerol kinase (n-C14:1) | 1,2-Diacyl-sn-glycerol ditetradec-7-enoyl + ATP => 1,2-ditetradec-7-enoyl-sn-glycerol 3-phosphate + ADP | cytosol | 2.7.1.107 | MCX7950450.1 | -
anteisoheptadecanoyl-Diacylglycerol kinase | 1,2-Dianteisoheptadecanoyl-sn-glycerol + ATP <=> 1,2-dianteisoheptadecanoyl-sn-glycerol 3-phosphate + ADP | cytosol | 2.7.1.107 | MCX7950450.1 | -
O3-acetyl-L-serine:thiosulfate 2-amino-2-carboxyethyltransferase (reducing, L-cysteine-forming) | H2S2O3 + O-Acetyl-L-serine + trdrd => Acetate + Sulfite + L-Cysteine + H+ + trdox | cytosol | 2.5.1.47, 2.5.1.49 | MCX7951497.1 | -
citrate oxaloacetate-lyase (forming acetate from the pro-S carboxymethyl group of citrate) | Citrate <=> Acetate + Oxaloacetate | cytosol | 4.1.3.6 | MCX7951578.1 | -
biotin-carboxyl-carrier-protein:carbon-dioxide ligase (ADP-forming) | H2CO3 + Holo-[carboxylase] + ATP => Carboxybiotin-carboxyl-carrier protein + ADP + Phosphate + H+ | cytosol | 6.3.4.14 | MCX7951960.1 | -
Phosphatidylserine decarboxylase (n-C14:0) | phosphatidylserine ditetradecanoyl + 2 H+ => phosphatidylethanolamine ditetradecanoyl + CO2 | cytosol | 4.1.1.65 | MCX7950896.1 | -
anteisoheptadecanoyl-UDP-glucosyltransferase (monoglucosyl) | UDP-glucose + 1,2-Dianteisoheptadecanoyl-sn-glycerol <=> Monoglucosyl-1,2 dianteisoheptadecanoylglycerol + UDP | cytosol | - | MCX7951012.1 | -